AGORA2 Escherichia coli TA124: Cholesterol metabolism
Organism: Escherichia coli TA124
4 reactions and 3 genes.

1. Dimethylallyltranstransferase, EC 2.5.1.1
   Dimethylallyl diphosphate + Isopentenyl diphosphate -> Geranyl diphosphate + Diphosphate  (cytosol)
   Genes: unknown gene and ESRG_RS22010 and ESRG_RS07490 and unknown gene

2. Geranyltranstransferase, EC 2.5.1.10
   Geranyl diphosphate + Isopentenyl diphosphate -> Farnesyl diphosphate + Diphosphate  (cytosol)
   Genes: ESRG_RS22010 and unknown gene and ESRG_RS07490 and unknown gene

3. Farnesyltranstransferase, EC 2.5.1.29
   Farnesyl diphosphate + Isopentenyl diphosphate -> 2-trans,6-trans,10-trans-geranylgeranyl diphosphate(3-) + Diphosphate  (cytosol)
   Genes: ESRG_RS22010

4. Farnesyltranstransferase (Trans, Trans, Cis-Geranylgeranyl Diphosphate-Generating), EC 2.5.1.-
   Farnesyl diphosphate + Isopentenyl diphosphate -> Diphosphate + trans,trans,cis-Geranylgeranyl diphosphate  (cytosol)
   Genes: ESRG_RS15930

Genes: ESRG_RS22010, ESRG_RS07490, ESRG_RS15930